Methane metabolism in Pseudomonas putida HB3267
Subsystem of Path2Models BMID000000142184, a genome-scale metabolic model of Pseudomonas putida HB3267. It holds 26 reactions and 45 genes.
The model assigns no subsystems; reactions are grouped by the KEGG pathway of their KEGG reaction, so a group may be only a fragment of its pathway. Arrows are two-way because the pipeline did not curate directions.

1. D-fructose-1,6-bisphosphate D-glyceraldehyde-3-phosphate-lyase (glycerone-phosphate-forming) (MNXR2184_i), EC 4.1.2.13
   D-fructofuranose 1,6-bisphosphate(4-) <-> D-glyceraldehyde 3-phosphate + glycerone phosphate  (intracellular)
   Genes: B479_24260

2. D-Fructose-1,6-bisphosphate 1-phosphohydrolase (MNXR39683_i), EC 3.1.3.11
   H2O + D-fructofuranose 1,6-bisphosphate(4-) <-> beta-D-fructofuranose 6-phosphate(2-) + phosphate  (intracellular)
   Genes: B479_24665

3. ATP:D-fructose-6-phosphate 1-phosphotransferase (MNXR39694_i), EC 2.7.1.11
   H(+) + D-fructofuranose 1,6-bisphosphate(4-) + ADP <-> ATP + beta-D-fructofuranose 6-phosphate(2-)  (intracellular)
   Genes: B479_24665

4. 3-Phosphoserine:2-oxoglutarate aminotransferase (MNXR32268_i), EC 2.6.1.52
   2-oxoglutarate + O-phospho-L-serine <-> 3-phospho-hydroxypyruvate + L-glutamate  (intracellular)
   Genes: B479_06835

5. 3-Phospho-D-glycerate:NAD+ 2-oxidoreductase (MNXR4184_i), EC 1.1.1.95
   H(+) + NADH(2-) + 3-phospho-hydroxypyruvate <-> 3-phospho-D-glycerate + NAD(+)  (intracellular)
   Genes: B479_25260

6. 2-Phospho-D-glycerate 2,3-phosphomutase (MNXR4195_i), EC 5.4.2.1, 5.4.2.4
   3-phospho-D-glycerate <-> 2-phospho-D-glycerate  (intracellular)
   Genes: B479_24755

7. 2-phospho-D-glycerate hydro-lyase (phosphoenolpyruvate-forming) (MNXR1898_i), EC 4.2.1.11
   H2O + phosphoenolpyruvate <-> 2-phospho-D-glycerate  (intracellular)
   Genes: B479_06110

8. (S)-malate:NAD+ oxidoreductase (MNXR3464_i), EC 1.1.1.299, 1.1.1.37, 1.1.1.38
   H(+) + NADH(2-) + oxaloacetate <-> NAD(+) + (S)-malate  (intracellular)
   Genes: B479_03725

9. D-Glycerate:NAD+ 2-oxidoreductase (MNXR2769_i), EC 1.1.1.26, 1.1.1.29, 1.1.1.79, 1.1.1.81
   H(+) + NADH(2-) + 3-hydroxypyruvate <-> D-glycerate + NAD(+)  (intracellular)
   Genes: B479_18365

10. Formaldehyde:NAD+ oxidoreductase (MNXR651_i), EC 1.2.1.22, 1.2.1.24, 1.2.1.3, 1.2.1.32, 1.2.1.46, 1.5.1.12
   H2O + formaldehyde + NAD(+) <-> 2 H(+) + NADH(2-) + formate  (intracellular)
   Genes: B479_02095

11. Formate:NAD+ oxidoreductase (MNXR2200_i), EC 1.2.1.2
   formate + NAD(+) <-> NADH(2-) + CO(2)  (intracellular)
   Genes: B479_02930 or B479_02935 or B479_02940 or B479_02945 or B479_08860 or B479_08865 or B479_08870 or B479_08875

12. phosphate:oxaloacetate carboxy-lyase (adding phosphate;phosphoenolpyruvate-forming) (MNXR4381_i), EC 4.1.1.31
   H(+) + oxaloacetate + phosphate <-> CO(2) + H2O + phosphoenolpyruvate  (intracellular)
   Genes: B479_05835 or B479_01700

13. pyruvate:ferredoxin 2-oxidoreductase (CoA-acetylating) (MNXR56605_i), EC 1.2.7.-, 1.2.7.1
   H(+) + CO(2) + reduced ferredoxin + acetyl-CoA(4-) <-> CoA + oxidized ferredoxin + pyruvate  (intracellular)
   Genes: B479_02170 or B479_02175 or B479_03275 or B479_03280 or B479_03285 or B479_17855 or B479_18925 or B479_26565

14. ATP:pyruvate,water phosphotransferase (MNXR4414_i), EC 2.7.9.2
   H2O + pyruvate + ATP <-> 2 H(+) + AMP + phosphoenolpyruvate + phosphate  (intracellular)
   Genes: B479_08025 or B479_18370 or B479_21590

15. formate:NADP+ oxidoreductase (MNXR6148_i), EC 1.2.1.2, 1.2.1.43
   formate + NADP(+) <-> CO(2) + NADPH  (intracellular)
   Genes: B479_02930 or B479_02935 or B479_02940 or B479_02945 or B479_08860 or B479_08865 or B479_08870 or B479_08875

16. S-(hydroxymethyl)glutathione dehydrogenase (MNXR2062_i), EC 1.-.-.-, 1.1.1.284
   H(+) + NADH(2-) + S-formylglutathionate(1-) <-> S-(hydroxymethyl)glutathione(1-) + NAD(+)  (intracellular)
   Genes: B479_06130

17. methanol:NAD+ oxidoreductase (MNXR640_i), EC 1.1.1.244
   H(+) + NADH(2-) + formaldehyde <-> methanol + NAD(+)  (intracellular)
   Genes: B479_00905 or B479_02890 or B479_12355 or B479_15735

18. Methanol:oxygen oxidereductase (MNXR10335_i), EC 1.1.3.13
   hydrogen peroxide + formaldehyde <-> methanol + dioxygen  (intracellular)
   Genes: B479_00905 or B479_02890 or B479_12355 or B479_15735

19. methanol:ferricytochrome-c oxidoreductase (MNXR14745_i), EC 1.1.2.7
   2 H(+) + 2 ferrocytochrome c + formaldehyde <-> methanol + 2 ferricytochrome c  (intracellular)
   Genes: B479_00905 or B479_02890 or B479_12355 or B479_15735

20. S-Formylglutathione hydrolase (MNXR4826_i), EC 3.1.2.12
   H2O + S-formylglutathionate(1-) <-> H(+) + formate + glutathione  (intracellular)
   Genes: B479_06135

21. O-phospho-L-serine phosphohydrolase (MNXR4486_i), EC 3.1.3.2, 3.1.3.26, 3.1.3.3, 3.1.3.8
   H2O + O-phospho-L-serine <-> L-serine + phosphate  (intracellular)
   Genes: B479_24010

22. 5,10-Methylenetetrahydrofolate:glycine hydroxymethyltransferase (MNXR2619_i), EC 2.1.2.1
   (6R)-5,10-methylenetetrahydrofolate + H2O + glycine <-> L-serine + (6S)-5,6,7,8-tetrahydrofolate  (intracellular)
   Genes: B479_02060 or B479_03790 or B479_05225 or B479_25505

23. 5,10-methylenetetrahydromethanopterin:glycine hydroxymethyltransferase (MNXR18595_i), EC 2.1.2.-, 2.1.2.1
   H2O + glycine + 5,10-methylenetetrahydromethanopterin(3-) <-> L-serine + 5,6,7,8-tetrahydromethanopterin(3-)  (intracellular)
   Genes: B479_02060 or B479_03790

24. L-Serine:glyoxylate aminotransferase (MNXR5465_i), EC 2.6.1.45
   L-serine + glyoxylate <-> glycine + 3-hydroxypyruvate  (intracellular)
   Genes: B479_02060 or B479_03790

25. acetyl-CoA:phosphate acetyltransferase (MNXR4502_i), EC 2.3.1.8
   CoA + acetyl phosphate(2-) <-> acetyl-CoA(4-) + phosphate  (intracellular)
   Genes: B479_04360

26. Acetate:CoA ligase (AMP-forming) (MNXR453_i), EC 6.2.1.1
   diphosphate(3-) + AMP + acetyl-CoA(4-) <-> CoA + acetate + ATP  (intracellular)
   Genes: B479_09015 or B479_19045 or B479_22850